Methionine and cysteine metabolism in Helicobacter pylori F57
Subsystem of AGORA2 Helicobacter pylori F57, a genome-scale metabolic model of Helicobacter pylori F57, version 2.01. It holds 13 reactions and 12 genes.
Reactions are grouped by the subsystem they have in other AGORA2 strains.

reaction | equation | compartment | EC | gene rule | PMID
MCPST: 3-Mercaptopyruvate Sulfurtransferase | hydrogen cyanide + 3-mercaptopyruvate → H+ + Pyruvate + thiocyanate | cytoplasm | 2.8.1.2 | HPF57_RS06795 or OW489_RS00610 or WP_000376769.1 | -
METSOXR1r: L-methionine-S-oxide reductase, reversible | L-Methionine Sulfoxide + Reduced thioredoxin ⇌ H2O + L-methionine + Oxidized thioredoxin | cytoplasm | 1.8.4.13, 1.8.4.14 | HPF57_RS01225 | -
METAT: Methionine Adenosyltransferase | ATP + H2O + L-methionine → S-Adenosyl-L-methionine + phosphate + Diphosphate | cytoplasm | 2.5.1.6 | HPF57_RS01085 | -
AMTH3A3CPT: S-adenosyl-L-methionine:S-adenosyl-L-methionine 3-amino-3-carboxypropyltransferase | 3 S-Adenosyl-L-methionine ⇌ 3 5-Methylthioadenosine + 4 H+ + Nicotianamine | cytoplasm | - | WP_014535519.1 | -
CYSS3r: cysteine synthase (Thiosulfate) | O-Acetyl-L-serine + Reduced thioredoxin + thiosulfate(2-) ⇌ Acetate + L-cysteine + H+ + Sulfite + Oxidized thioredoxin | cytoplasm | 2.5.1.47 | WP_014535519.1 | -
CYSDS: Cysteine Desulfhydrase | L-cysteine + H2O → Hydrogen sulfide + Ammonium + Pyruvate | cytoplasm | 4.4.1.1 | HPF57_RS00640 or WP_001242843.1 | -
CYSS: cysteine synthase | O-Acetyl-L-serine + Hydrogen sulfide → Acetate + L-cysteine + H+ | cytoplasm | 2.5.1.47 | 866346.4.141_8.peg | -
HMR_6515: 3-Mercaptopyruvate:Cyanide Sulfurtransferase | 3-mercaptopyruvate + Sulfite → Pyruvate + thiosulfate(2-) | cytoplasm | 2.8.1.2 | WP_000376769.1 or OW489_RS00610 or HPF57_RS06795 | -
RHCCE: S-ribosylhomocysteine cleavage enzyme | S-Ribosyl-L-homocysteine → 4,5-dihydroxy-2,3-pentanedione + L-homocysteine | cytoplasm | 4.4.1.21 | HPF57_RS00645 | -
CYSTS: Cystathionine Beta-Synthase | L-homocysteine + L-serine → L-cystathionine + H2O | cytoplasm | 4.2.1.22 | 866346.4.141_8.peg | -
CYSTGL: Cystathionine G-Lyase | L-cystathionine + H2O → 2-Oxobutanoate + L-cysteine + Ammonium | cytoplasm | 4.4.1.1 | HPF57_RS00640 | -
SERATi: Serine acetyltransferase (EC 2.3.1.30) | Acetyl-CoA + L-serine → O-Acetyl-L-serine + CoA | cytoplasm | 2.3.1.30 | 866346.4.1258_1.peg | -
r0060: L-Serine Ammonia-Lyase Ec:4.3.1.17 | L-serine → Ammonium + Pyruvate | cytoplasm | 4.3.1.17 | HPF57_RS00770 and HPF57_RS00770 | -